One subsystem of KBase model GCF_000017265.1, a genome-scale metabolic model of Phenylobacterium zucineum HLK1: 20 reactions and 32 genes.
The model file names no subsystems; reactions are grouped by the subsystem or pathway that their identifiers have in BiGG, VMH, KEGG or MetaCyc, so a group may be only a fragment of its pathway.

1. GTP:oxaloacetate carboxy-lyase (adding GTP;phosphoenolpyruvate-forming), EC 4.1.1.32
   Oxaloacetate + GTP → CO2 + GDP + Phosphoenolpyruvate  (cytosol)
   Genes: PHZ_RS12345

2. ATP:pyruvate 2-O-phosphotransferase, EC 2.7.1.40
   ATP + Pyruvate ⇌ ADP + Phosphoenolpyruvate + H+  (cytosol)
   Genes: PHZ_RS18030

3. 2-phospho-D-glycerate hydro-lyase (phosphoenolpyruvate-forming), EC 4.2.1.11
   2-Phospho-D-glycerate ⇌ H2O + Phosphoenolpyruvate  (cytosol)
   Genes: PHZ_RS09625

4. (S)-Lactate:NAD+ oxidoreductase, EC 1.1.1.27
   NAD + L-Lactate ⇌ NADH + Pyruvate + H+  (cytosol)
   Genes: PHZ_RS06305

5. pyruvate:thiamin diphosphate acetaldehydetransferase (decarboxylating), EC 1.2.4.1, 2.2.1.6, 4.1.1.1
   Pyruvate + TPP + H+ → CO2 + 2-Hydroxyethyl-ThPP  (cytosol)
   Genes: (PHZ_RS04745 and PHZ_RS04775) or PHZ_RS00405 or (PHZ_RS11685 and PHZ_RS19815 and PHZ_RS20250 and PHZ_RS09610 and PHZ_RS09605)

6. 2-(alpha-Hydroxyethyl)thiamine diphosphate:lipoamide, EC 1.2.4.1
   Lipoamide + 2-Hydroxyethyl-ThPP ⇌ TPP + S-Acetyldihydrolipoamide  (cytosol)
   Genes: PHZ_RS00405 or (PHZ_RS11685 and PHZ_RS19815 and PHZ_RS20250 and PHZ_RS09610 and PHZ_RS09605)

7. acetyl-CoA:enzyme N6-(dihydrolipoyl)lysine S-acetyltransferase, EC 2.3.1.12
   Acetyl-CoA + Dihydrolipoamide ⇌ CoA + S-Acetyldihydrolipoamide  (cytosol)
   Genes: PHZ_RS09595 or PHZ_RS11675

8. ATP:beta-D-glucose 6-phosphotransferase, EC 2.7.1.1, 2.7.1.2
   ATP + beta-D-Glucose ⇌ ADP + H+ + beta-D-Glucose 6-phosphate  (cytosol)
   Genes: PHZ_RS18015 and PHZ_RS20205

9. beta-D-Glucose 6-phosphate ketol-isomerase, EC 5.3.1.9
   beta-D-Glucose 6-phosphate ⇌ D-fructose-6-phosphate  (cytosol)
   Genes: PHZ_RS01820

10. alpha-D-Glucose 6-phosphate ketol-isomerase, EC 5.1.3.15, 5.3.1.9
   D-glucose-6-phosphate ⇌ beta-D-Glucose 6-phosphate  (cytosol)
   Genes: PHZ_RS01820

11. 2-Phospho-D-glycerate 2,3-phosphomutase, EC 5.4.2.1, 5.4.2.11, 5.4.2.12
   2-Phospho-D-glycerate ⇌ 3-Phosphoglycerate  (cytosol)
   Genes: PHZ_RS16405 and PHZ_RS19905 and PHZ_RS19690

12. ATP:3-phospho-D-glycerate 1-phosphotransferase, EC 2.7.2.3
   ATP + 3-Phosphoglycerate ⇌ ADP + 1,3-Bisphospho-D-glycerate  (cytosol)
   Genes: PHZ_RS17690 and PHZ_RS19785

13. D-Glyceraldehyde-3-phosphate:NAD+ oxidoreductase(phosphorylating), EC 1.2.1.12, 1.2.1.59
   NAD + Phosphate + Glyceraldehyde3-phosphate ⇌ NADH + H+ + 1,3-Bisphospho-D-glycerate  (cytosol)
   Genes: PHZ_RS20285 or PHZ_RS17685

14. 3-Phospho-D-glyceroyl phosphate phosphohydrolase, EC 3.6.1.7
   H2O + 1,3-Bisphospho-D-glycerate → Phosphate + H+ + 3-Phosphoglycerate  (cytosol)
   Genes: PHZ_RS00515

15. D-Glyceraldehyde-3-phosphate:NADP+ oxidoreductase(phosphorylating), EC 1.2.1.13, 1.2.1.59
   NADPH + H+ + 1,3-Bisphospho-D-glycerate → NADP + Phosphate + Glyceraldehyde3-phosphate  (cytosol)
   Genes: PHZ_RS20285 or PHZ_RS17685

16. D-glyceraldehyde-3-phosphate aldose-ketose-isomerase, EC 5.3.1.1
   Glyceraldehyde3-phosphate ⇌ Glycerone-phosphate  (cytosol)
   Genes: PHZ_RS09665

17. Ethanol:NAD+ oxidoreductase, EC 1.1.1.1, 1.1.1.71
   NAD + Ethanol ⇌ NADH + H+ + Acetaldehyde  (cytosol)
   Genes: PHZ_RS12560 and PHZ_RS15495 and PHZ_RS04625

18. Acetaldehyde:NAD+ oxidoreductase, EC 1.2.1.3, 1.2.1.5
   H2O + NAD + Acetaldehyde → NADH + Acetate + 2 H+  (cytosol)
   Genes: PHZ_RS15785

19. Acetate:CoA ligase (AMP-forming), EC 6.2.1.1
   ATP + CoA + Acetate ⇌ PPi + AMP + Acetyl-CoA + H+  (cytosol)
   Genes: PHZ_RS15660

20. alpha-D-Glucose 1-phosphate 1,6-phosphomutase, EC 5.4.2.2, 5.4.2.5
   Glucose-1-phosphate ⇌ D-glucose-6-phosphate  (cytosol)
   Genes: PHZ_RS20485

Genes: PHZ_RS00405, PHZ_RS11685, PHZ_RS19815, PHZ_RS20250, PHZ_RS09610, PHZ_RS09605, PHZ_RS18030, PHZ_RS20285, PHZ_RS17685, PHZ_RS15785, PHZ_RS12345, PHZ_RS01820, PHZ_RS06305, PHZ_RS09665, PHZ_RS09595, PHZ_RS11675, PHZ_RS18015, PHZ_RS20205, PHZ_RS17690, PHZ_RS19785, PHZ_RS16405, PHZ_RS19905, PHZ_RS19690, PHZ_RS00515, PHZ_RS12560, PHZ_RS15495, PHZ_RS04625, PHZ_RS04745, PHZ_RS04775, PHZ_RS09625, PHZ_RS15660, PHZ_RS20485

Subsystem: Glycolysis / Gluconeogenesis